One subsystem of bin_155 (David-Lee86/min-com-choc), a genome-scale metabolic model of an organism or community that the file does not name: 6 reactions and 6 genes.

reaction | equation | compartment | EC | gene rule | PMID
GTP 8,9-lyase (cyclic pyranopterin monophosphate-forming) | S-adenosyl-L-methionine + GTP + a reduced two electron carrier => (8S)-3',8-cyclo-7,8-dihydroguanosine 5'-triphosphate + L-methionine + 5'-deoxyadenosine + an oxidized electron carrier + H+ | cytosol | - | (bin_155_contig695_390_743_-) or (bin_155_contig695_54_224_-) | -
RXN-17809 | (8S)-3',8-cyclo-7,8-dihydroguanosine 5'-triphosphate => cyclic pyranopterin phosphate + diphosphate | cytosol | - | - | -
MPT synthase | cyclic pyranopterin phosphate + 2 a thiocarboxylated + H2O => molybdopterin + 2 a small subunit of molybdopterin synthase + 4 H+ | cytosol | - | - | -
ATP:molybdopterin-synthase adenylyltransferase | a small subunit of molybdopterin synthase + ATP + H+ => a carboxy-adenylated + diphosphate | cytosol | - | (bin_155_contig589_3364_3507_-) or (bin_155_contig214_1365_2189_-) or (bin_155_contig589_2415_2726_-) or (bin_155_contig589_2913_3110_-) | -
Cnx5 (gene name) | a carboxy-adenylated + a [molybdopterin synthase sulfurtransferase]-S-sulfanyl-L-cysteine + a reduced two electron carrier => a thiocarboxylated + a [molybdopterin synthase sulfurtransferase]-L-cysteine + AMP + an oxidized electron carrier + H+ | cytosol | - | (bin_155_contig589_3364_3507_-) or (bin_155_contig214_1365_2189_-) or (bin_155_contig589_2415_2726_-) or (bin_155_contig589_2913_3110_-) | -
IscS | L-cysteine + a [molybdopterin synthase sulfurtransferase]-L-cysteine => L-alanine + a [molybdopterin synthase sulfurtransferase]-S-sulfanyl-L-cysteine | cytosol | - | - | -

Subsystem: molybdopterin biosynthesis